# Pentose and glucuronate interconversions - Methanonatronarchaeum sp. AMET6-2
KEGG pathway meam00040
Organism: Methanonatronarchaeum sp. AMET6-2 (Prokaryotes > Archaea > Methanobacteriota > Methanonatronarchaeum)
The steps and any description are KEGG's general ones. This genome's genes are matched to them by orthology.
Class: Metabolism > Carbohydrate metabolism

Reactions
* UDP-glucose <=> UDP-glucuronate. UDP-glucose + H2O + 2 NAD+ <=> UDP-glucuronate + 2 NADH + 2 H+ (R00286, EC 1.1.1.22). Catalysed by UDPglucose 6-dehydrogenase: MU439_06375.
* D-Ribulose 1-phosphate <=> Glycerone phosphate + Glycolaldehyde (R12696, EC 4.1.2.17). Catalysed by L-fuculose-phosphate aldolase: MU439_00750.
